A KEGG organism pathway
Organism: Rickettsia rickettsii Sheila Smith (Prokaryotes > Bacteria > Alphaproteobacteria > Rickettsia)
Genes are placed on KEGG's reference pathway by orthology. The organism may not use every step.

Reaction sequence 1:
(1) Oxaloacetate + Acetyl-CoA => Citrate. Citrate + CoA <=> Acetyl-CoA + H2O + Oxaloacetate (R00351, EC 2.3.3.1). Catalysed by citrate synthase: gltA (A1G_07170).
(2) Citrate => Isocitrate. Citrate <=> cis-Aconitate + H2O (R01325, EC 4.2.1.3). Catalysed by aconitate hydratase: A1G_06750. Then: Isocitrate <=> cis-Aconitate + H2O (R01900, EC 4.2.1.3). Catalysed by aconitate hydratase: A1G_06750. Alternatively: Citrate <=> Isocitrate (R01324, EC 4.2.1.3). Catalysed by aconitate hydratase: A1G_06750.
(3) Isocitrate => 2-Oxoglutarate. Isocitrate + NADP+ <=> Oxalosuccinate + NADPH + H+ (R01899, EC 1.1.1.42). Catalysed by isocitrate dehydrogenase: A1G_02020. Then: Oxalosuccinate <=> 2-Oxoglutarate + CO2 (R00268, EC 1.1.1.42). Catalysed by isocitrate dehydrogenase: A1G_02020. Alternatively: Isocitrate + NADP+ <=> 2-Oxoglutarate + CO2 + NADPH + H+ (R00267, EC 1.1.1.42). Catalysed by isocitrate dehydrogenase: A1G_02020.

Further reactions:
* 3-Methyl-2-oxobutanoic acid <=> L-Valine. L-Valine + 2-Oxoglutarate <=> 3-Methyl-2-oxobutanoic acid + L-Glutamate (R01214, EC 2.6.1.42). Catalysed by branched-chain amino acid aminotransferase: A1G_03340.
* (S)-3-Methyl-2-oxopentanoic acid <=> L-Isoleucine. L-Isoleucine + 2-Oxoglutarate <=> (S)-3-Methyl-2-oxopentanoic acid + L-Glutamate (R02199, EC 2.6.1.42). Catalysed by branched-chain amino acid aminotransferase: A1G_03340.
* N-Acetyl-L-glutamate => N-Acetyl-L-glutamate 5-phosphate. ATP + N-Acetyl-L-glutamate <=> ADP + N-Acetyl-L-glutamate 5-phosphate (R02649, EC 2.7.2.8). Catalysed by acetylglutamate kinase: A1G_00805.
* L-Aspartate => 4-Phospho-L-aspartate. ATP + L-Aspartate <=> ADP + 4-Phospho-L-aspartate (R00480, EC 2.7.2.4). Catalysed by aspartate kinase: A1G_06400.
* 4-Phospho-L-aspartate => L-Aspartate 4-semialdehyde. L-Aspartate 4-semialdehyde + Orthophosphate + NADP+ <=> 4-Phospho-L-aspartate + NADPH + H+ (R02291, EC 1.2.1.11). Catalysed by aspartate-semialdehyde dehydrogenase: A1G_02440.
* Links 2-Oxoglutarate + L-Phenylalanine and L-Glutamate + Phenylpyruvate. L-Phenylalanine + 2-Oxoglutarate <=> Phenylpyruvate + L-Glutamate (R00694, EC 2.6.1.1). Catalysed by aspartate aminotransferase: A1G_00710.
* Links 2-Oxoglutarate + L-Tyrosine and L-Glutamate + 3-(4-Hydroxyphenyl)pyruvate. L-Tyrosine + 2-Oxoglutarate <=> 3-(4-Hydroxyphenyl)pyruvate + L-Glutamate (R00734, EC 2.6.1.1). Catalysed by aspartate aminotransferase: A1G_00710.
* 2-Oxoglutarate => Succinyl-CoA. 2-Oxoglutarate + CoA + NAD+ <=> Succinyl-CoA + CO2 + NADH + H+ (R08549, EC 1.2.1.105). Catalysed by 2-oxoglutarate dehydrogenase E1 component: A1G_01300; dihydrolipoyl dehydrogenase: A1G_04340, A1G_06780; 2-oxoglutarate dehydrogenase E2 component (dihydrolipoamide succinyltransferase): A1G_01290.
* 2-Oxoadipate => Glutaryl-CoA. 2-Oxoadipate + CoA + NAD+ <=> Glutaryl-CoA + CO2 + NADH + H+ (R01933, EC 1.2.1.-). Catalysed by dihydrolipoyl dehydrogenase: A1G_04340, A1G_06780; 2-oxoglutarate dehydrogenase E2 component (dihydrolipoamide succinyltransferase): A1G_01290.
* Pyruvate => Acetyl-CoA. Pyruvate + CoA + NAD+ <=> Acetyl-CoA + CO2 + NADH + H+ (R00209, EC 1.2.1.104). Catalysed by pyruvate dehydrogenase E1 component subunit alpha: A1G_01985; pyruvate dehydrogenase E1 component subunit beta: A1G_01990; dihydrolipoyl dehydrogenase: A1G_04340, A1G_06780; pyruvate dehydrogenase E2 component (dihydrolipoyllysine-residue acetyltransferase): A1G_03935.
* 3-Methyl-2-oxobutanoic acid => 2-Methylpropanoyl-CoA. 3-Methyl-2-oxobutanoic acid + CoA + NAD+ <=> 2-Methylpropanoyl-CoA + CO2 + NADH + H+ (R01210, EC 1.2.1.25). Catalysed by dihydrolipoyl dehydrogenase: A1G_04340, A1G_06780.
* 2-Oxobutanoate <=> (S)-2-Aminobutanoate. (S)-2-Aminobutanoate + 2-Oxoglutarate <=> 2-Oxobutanoate + L-Glutamate (R10991, EC 2.6.1.42). Catalysed by branched-chain amino acid aminotransferase: A1G_03340.
* (S)-3-Methyl-2-oxopentanoic acid => (S)-2-Methylbutanoyl-CoA. (S)-3-Methyl-2-oxopentanoic acid + CoA + NAD+ <=> (S)-2-Methylbutanoyl-CoA + CO2 + NADH + H+ (R03171, EC 1.2.1.25). Catalysed by dihydrolipoyl dehydrogenase: A1G_04340, A1G_06780.
* Oxaloacetate <=> L-Aspartate. L-Aspartate + 2-Oxoglutarate <=> Oxaloacetate + L-Glutamate (R00355, EC 2.6.1.1). Catalysed by aspartate aminotransferase: A1G_00710.
* 4-Methyl-2-oxopentanoate <=> L-Leucine. L-Leucine + 2-Oxoglutarate <=> 4-Methyl-2-oxopentanoate + L-Glutamate (R01090, EC 2.6.1.42). Catalysed by branched-chain amino acid aminotransferase: A1G_03340.
* 4-Methyl-2-oxopentanoate => 3-Methylbutanoyl-CoA. 4-Methyl-2-oxopentanoate + CoA + NAD+ <=> 3-Methylbutanoyl-CoA + CO2 + NADH + H+ (R01651, EC 1.2.1.25). Catalysed by dihydrolipoyl dehydrogenase: A1G_04340, A1G_06780.
* Links 2-Oxo-5-methylthiopentanoic acid and Homomethionine. 2-Oxo-5-methylthiopentanoic acid + L-Amino acid <=> Homomethionine + 2-Oxo acid (R08622, EC 2.6.1.-). Catalysed by branched-chain amino acid aminotransferase: A1G_03340.
* Links 2-Oxo-6-methylthiohexanoic acid and Dihomomethionine. 2-Oxo-6-methylthiohexanoic acid + L-Amino acid <=> Dihomomethionine + 2-Oxo acid (R08626, EC 2.6.1.-). Catalysed by branched-chain amino acid aminotransferase: A1G_03340.

This pathway is 2-Oxocarboxylic acid metabolism - Rickettsia rickettsii Sheila Smith.
KEGG pathway rri01210
Class: Pathway map

Modules complete in this genome:
* Citrate cycle, first carbon oxidation, oxaloacetate => 2-oxoglutarate (M00010)
* Citrate cycle, second carbon oxidation, 2-oxoglutarate => oxaloacetate (M00011)
* Pyruvate oxidation, pyruvate => acetyl-CoA (M00307)
